One subsystem of AGORA2 Shigella flexneri K 304, a genome-scale metabolic model of Shigella flexneri K 304, version 2.01: 33 reactions and 37 genes.

1. 6-phospho-beta-glucosidase, EC 3.2.1.86
   H2O + Salicin 6-phosphate → 2-(Hydroxymethyl)phenol + D-Glucose 6-phosphate  (cytosol)
   Genes: SFK304_RS22870 or SFK304_RS17805
   MetaNetX MNXR68225

2. alpha-D-Glucose 6-phosphate ketol-isomerase, EC 5.3.1.9
   D-Glucose 6-phosphate ⇌ beta-D-glucose 6-phosphate  (cytosol)
   Genes: SFK304_RS20315
   MetaNetX MNXR69084

3. beta-D-Glucose 6-phosphate ketol-isomerase, EC 5.3.1.9
   beta-D-glucose 6-phosphate ⇌ D-Fructose 6-phosphate  (cytosol)
   Genes: SFK304_RS20315
   MetaNetX MNXR82946

4. Phosphofructokinase, EC 2.7.1.11
   ATP + D-Fructose 6-phosphate → ADP + D-Fructose 1,6-bisphosphate + H+  (cytosol)
   Genes: 766149.3.2077_23.peg or 766149.3.4339_22.peg
   MetaNetX MNXR102507

5. Fructose-Bisphosphate Aldolase, EC 4.1.2.13
   D-Fructose 1,6-bisphosphate ⇌ Dihydroxyacetone phosphate + Glyceraldehyde 3-phosphate  (cytosol)
   Genes: 766149.3.2735_4.peg or 766149.3.3665_5.peg
   Rhea 14732; KEGG R01068; MetaNetX MNXR99459

6. Triose-Phosphate Isomerase, EC 5.3.1.1
   Dihydroxyacetone phosphate ⇌ Glyceraldehyde 3-phosphate  (cytosol)
   Genes: 766149.3.4336_45.peg
   KEGG R01015; MetaNetX MNXR104918

7. Glyceraldehyde-3-Phosphate Dehydrogenase, EC 1.2.1.12, 1.2.1.59
   Glyceraldehyde 3-phosphate + NAD+ + phosphate ⇌ 3-Phospho-D-glyceroyl phosphate + H+ + NADH  (cytosol)
   Genes: 766149.3.2404_11.peg
   Rhea 10303; KEGG R01061; MetaNetX MNXR100040

8. Acylphosphatase, EC 3.6.1.7
   3-Phospho-D-glyceroyl phosphate + H2O → 3-Phospho-D-glycerate + H+ + phosphate  (cytosol)
   Genes: SFK304_RS06305
   KEGG R01515; MetaNetX MNXR95410

9. Phosphoglycerate Kinase, EC 2.7.2.3
   3-Phospho-D-glycerate + ATP ⇌ 3-Phospho-D-glyceroyl phosphate + ADP  (cytosol)
   Genes: 766149.3.3666_30.peg
   Rhea 14804; KEGG R01512; MetaNetX MNXR102538

10. Phosphoglycerate Mutase, EC 5.4.2.1, 5.4.2.11, 5.4.2.12
   D-Glycerate 2-phosphate ⇌ 3-Phospho-D-glycerate  (cytosol)
   Genes: 766149.3.101_33.peg or 766149.3.4712_34.peg or 766149.3.724_33.peg
   Rhea 15904; KEGG R01518; MetaNetX MNXR102547

11. Fructose-Bisphosphatase, EC 3.1.3.11
   D-Fructose 1,6-bisphosphate + H2O → D-Fructose 6-phosphate + phosphate  (cytosol)
   Genes: 766149.3.3677_10.peg or 766149.3.4329_10.peg or 766149.3.5203_8.peg
   MetaNetX MNXR99465

12. Glucose-6-Phosphate Isomerase, EC 5.3.1.9
   D-Glucose 6-phosphate ⇌ D-Fructose 6-phosphate  (cytosol)
   Genes: 766149.3.4132_27.peg
   MetaNetX MNXR102535

13. phosphoglucomutase, EC 5.4.2.2
   beta D-Glucose 1-phosphate ⇌ beta-D-glucose 6-phosphate  (cytosol)
   Genes: SFK304_RS08670
   MetaNetX MNXR6562

14. Phosphoglucomutase, EC 5.4.2.2, 5.4.2.5, 5.4.2.8
   D-Glucose 1-phosphate ⇌ D-Glucose 6-phosphate  (cytosol)
   Genes: SFK304_RS03805
   KEGG R08639; MetaNetX MNXR102548

15. Salicin 6 phosphate glucohydrolase, EC 3.2.1.86
   H2O + Salicin 6-phosphate → 2-(Hydroxymethyl)phenol + beta-D-glucose 6-phosphate  (cytosol)
   Genes: SFK304_RS17805 or SFK304_RS22870
   MetaNetX MNXR54928

16. Arbutin 6-phosphate glucohydrolase, EC 3.2.1.86
   Arbutin 6-phosphate + H2O → D-Glucose 6-phosphate + Hydroquinone  (cytosol)
   Genes: SFK304_RS17805 or SFK304_RS22870
   MetaNetX MNXR80352

17. Arbutin 6-phosphate glucohydrolase, EC 3.2.1.86
   Arbutin 6-phosphate + H2O → beta-D-glucose 6-phosphate + Hydroquinone  (cytosol)
   Genes: SFK304_RS17805 or SFK304_RS22870
   MetaNetX MNXR79708

18. Acetyl Coenzyme A Synthetase, EC 6.2.1.1
   Acetate + ATP + CoA → Acetyl-CoA + AMP + Diphosphate  (cytosol)
   Rhea 23179; KEGG R00235; MetaNetX MNXR95413

19. pyruvate dehydrogenase (dihydrolipoamide) reversible, EC 2.3.1.12
   S-Acetyldihydrolipoamide + CoA ⇌ Acetyl-CoA + dihydrolipoamide  (cytosol)
   Genes: SFK304_RS01140
   MetaNetX MNXR55828

20. pyruvate dehydrogenase (dihydrolipoamide dehydrogenase), EC 1.8.1.4
   dihydrolipoamide + NAD+ → H+ + lipoamide + NADH  (cytosol)
   Genes: SFK304_RS01145 or SFK304_RS01145
   MetaNetX MNXR55548

21. alcohol dehydrogenase (ethanol), EC 1.1.1.1, 1.1.1.71
   Ethanol + NAD+ ⇌ Acetaldehyde + H+ + NADH  (cytosol)
   Genes: SFK304_RS25500 or SFK304_RS23430 or SFK304_RS11495 or SFK304_RS08200
   Rhea 25293; KEGG R00754; MetaNetX MNXR95725

22. 6-phospho-beta-glucosidase, EC 3.2.1.86
   6-Phospho-beta-D-glucosyl-(1,4)-D-glucose + H2O → D-Glucose 6-phosphate + D-glucose  (cytosol)
   Genes: SFK304_RS22870 or SFK304_RS17805
   MetaNetX MNXR93692

23. aldose 1-epimerase (glucose), reversible, EC 5.1.3.3
   beta D-glucose ⇌ D-glucose  (cytosol)
   Genes: SFK304_RS03460
   MetaNetX MNXR93728

24. Hexokinase (D-Glucose:ATP), EC 2.7.1.1, 2.7.1.2
   ATP + D-glucose → ADP + D-Glucose 6-phosphate + H+  (cytosol)
   Genes: SFK304_RS15370
   Rhea 17828; KEGG R00299; MetaNetX MNXR100612

25. Enolase, EC 4.2.1.11
   D-Glycerate 2-phosphate ⇌ H2O + Phosphoenolpyruvate  (cytosol)
   Genes: 766149.3.3530_3.peg
   Rhea 10167; KEGG R00658; MetaNetX MNXR97932

26. Pyruvate Kinase, EC 2.7.1.40
   ADP + H+ + Phosphoenolpyruvate → ATP + Pyruvate  (cytosol)
   Genes: 766149.3.1811_36.peg or 766149.3.2298_36.peg
   Rhea 18160; KEGG R00200; MetaNetX MNXR103371

27. L-Lactate Dehydrogenase, EC 1.1.1.27
   L-lactate + NAD+ ⇌ H+ + NADH + Pyruvate  (cytosol)
   Genes: SFK304_RS23350
   Rhea 23447; KEGG R00703; MetaNetX MNXR101040

28. phosphoenolpyruvate synthase, EC 2.7.9.2
   ATP + H2O + Pyruvate → AMP + 2 H+ + Phosphoenolpyruvate + phosphate  (cytosol)
   Genes: SFK304_RS10285
   MetaNetX MNXR4414

29. fructose-1-phosphate kinase, EC 2.7.1.56
   ATP + D-Fructose 1-phosphate → ADP + D-Fructose 1,6-bisphosphate + H+  (cytosol)
   Genes: unknown gene and SFK304_RS14310
   MetaNetX MNXR2301

30. Glucose-1-phosphatase, irreversible
   D-Glucose 1-phosphate + H2O → D-glucose + phosphate  (cytosol)
   Genes: SFK304_RS06505

31. glucose-1-phosphate adenylyltransferase, EC 2.7.7.27
   ATP + D-Glucose 1-phosphate + H+ → ADP alpha-D-glucoside(2-) + Diphosphate  (cytosol)
   Genes: SFK304_RS24430 and unknown gene
   MetaNetX MNXR33815

32. ATPD-glucose 6-phosphotransferase, EC 2.7.1.1
   ATP + beta D-glucose → ADP + beta-D-glucose 6-phosphate + H+  (cytosol)
   Genes: SFK304_RS15370
   MetaNetX MNXR5673

33. Phosphofructokinase, EC 2.7.1.11
   ATP + D-Tagatose 6-phosphate → ADP + H+ + D-Tagatose 1,6-biphosphate  (cytosol)
   Genes: (SFK304_RS14310 and unknown gene) or SFK304_RS21350
   MetaNetX MNXR4173

Genes: SFK304_RS22870, SFK304_RS17805, SFK304_RS06305, SFK304_RS25500, SFK304_RS23430, SFK304_RS11495, SFK304_RS08200, 766149.3.3530_3.peg, 766149.3.2735_4.peg, 766149.3.3665_5.peg, 766149.3.3677_10.peg, 766149.3.4329_10.peg, 766149.3.5203_8.peg, SFK304_RS14310, SFK304_RS06505, SFK304_RS20315, SFK304_RS03460, 766149.3.2404_11.peg, SFK304_RS24430, SFK304_RS15370, SFK304_RS23350, SFK304_RS01140, SFK304_RS01145, 766149.3.2077_23.peg, 766149.3.4339_22.peg, SFK304_RS21350, 766149.3.4132_27.peg, 766149.3.3666_30.peg, 766149.3.101_33.peg, 766149.3.4712_34.peg, 766149.3.724_33.peg, SFK304_RS03805, SFK304_RS08670, SFK304_RS10285, 766149.3.1811_36.peg, 766149.3.2298_36.peg, 766149.3.4336_45.peg

Subsystem: Glycolysis/gluconeogenesis